A KEGG organism pathway
Organism: Emys orbicularis (European pond turtle) (Eukaryotes > Animals > Reptiles > Testudines)
Genes are placed on KEGG's reference pathway by orthology. The organism may not use every step.
Only part of this genome's gene assignments is listed here.

Reactions:
- 6-Hydroxyhexanoic acid => Adipate semialdehyde. 6-Hydroxyhexanoic acid + NADP+ <=> Adipate semialdehyde + NADPH + H+ (R05231, EC 1.1.1.2). Catalysed by alcohol dehydrogenase (NADP+): AKR1A1 (135882218).
- 1-Hydroxymethylnaphthalene => 1-Naphthaldehyde. 1-Hydroxymethylnaphthalene + NAD+ <=> 1-Naphthaldehyde + NADH + H+ (R06917, EC 1.1.1.1). Catalysed by S-(hydroxymethyl)glutathione dehydrogenase / alcohol dehydrogenase: 135879754.
- (2-Naphthyl)methanol => 2-Naphthaldehyde. (2-Naphthyl)methanol + NAD+ <=> 2-Naphthaldehyde + NADH + H+ (R06927, EC 1.1.1.1). Catalysed by S-(hydroxymethyl)glutathione dehydrogenase / alcohol dehydrogenase: 135879754.

The pathway described above: Degradation of aromatic compounds - Emys orbicularis (European pond turtle)
KEGG pathway eob01220
Class: Pathway map

Microorganisms are known to be capable of degrading diverse chemical substances including man-made chemicals in the environment that are mostly aromatic compounds. This diagram illustrates combination patterns of reaction modules for biodegradation of aromatic compounds, consisting of three main types of ring dihydroxylation modules, followed by meta- or ortho-cleavage modules, together with an optional preprocessing module for converting methyl group to carboxyl group on the aromatic ring.
